PlantCoreMetabolism v1.3.0 (AnyaLindstromBattle/Thesis): fatty acid biosynthesis
Organism: an organism or community that the file does not name
60 reactions.

reaction | equation | compartment | EC | gene rule | PMID
RXN-9514:3-oxoacyl-[acyl-carrier protein] reductase | Acetoacetyl_ACPs + H+ + NADPH => NADP + Beta 3 hydroxybutyryl ACPs | plastid | 1.1.1.100 | - | -
4.2.1.58-RXN:Crotonoyl-[acyl-carrier protein] hydratase | Beta 3 hydroxybutyryl ACPs <=> H2O + Crotonyl_ACPs | plastid | 4.2.1.58 | - | -
RXN-9657:Enoyl-[acyl-carrier protein] reductase (NADH) | NADH + Crotonyl_ACPs + H+ => NAD + Butanoyl_ACPs | plastid | 1.3.1.9 | - | -
RXN-9516:3-oxoacyl-[acyl-carrier protein] synthase | H+ + Butanoyl_ACPs + MALONYL_ACP => ACP + 3 oxo hexanoyl ACPs + CARBON-DIOXIDE | plastid | 2.3.1.41 | - | -
RXN-9518:3-oxoacyl-[acyl-carrier protein] reductase | NADPH + H+ + 3 oxo hexanoyl ACPs => NADP + R 3 hydroxyhexanoyl ACPs | plastid | 1.1.1.100 | - | -
RXN-9520:3-hydroxydecanoyl-[acyl-carrier protein] dehydratase | R 3 hydroxyhexanoyl ACPs => H2O + Hex 2 enoyl ACPs | plastid | 4.2.1.59 | - | -
RXN-9658:Enoyl-[acyl-carrier protein] reductase (NADPH, B-specific) | H+ + Hex 2 enoyl ACPs + NADH => Hexanoyl_ACPs + NAD | plastid | 1.3.1.9 | - | -
RXN-9523:3-oxoacyl-[acyl-carrier protein] synthase | Hexanoyl_ACPs + H+ + MALONYL_ACP => ACP + 3 Oxo octanoyl ACPs + CARBON-DIOXIDE | plastid | 2.3.1.41 | - | -
RXN-9524:3-oxoacyl-[acyl-carrier protein] reductase | NADPH + H+ + 3 Oxo octanoyl ACPs => 3 Hydroxy octanoyl ACPs + NADP | plastid | 1.1.1.100 | - | -
4.2.1.59-RXN:3-hydroxyoctanoyl-[acyl-carrier protein] dehydratase | 3 Hydroxy octanoyl ACPs => H2O + 2 Octenoyl ACPs | plastid | 4.2.1.59 | - | -
RXN-9659:Enoyl-[acyl-carrier protein] reductase (NADPH, B-specific) | NADH + H+ + 2 Octenoyl ACPs => Octanoyl_ACPs + NAD | plastid | 1.3.1.9 | - | -
RXN-9527:3-oxoacyl-[acyl-carrier protein] synthase | MALONYL_ACP + H+ + Octanoyl_ACPs => 3 oxo decanoyl ACPs + CARBON-DIOXIDE + ACP | plastid | 2.3.1.41 | - | -
RXN-9528:3-oxoacyl-[acyl-carrier protein] reductase | H+ + 3 oxo decanoyl ACPs + NADPH => NADP + Beta hydroxydecanoyl ACPs | plastid | 1.1.1.100 | - | -
RXN-9655:NIL | Beta hydroxydecanoyl ACPs => Trans D2 decenoyl ACPs + H2O | plastid | 4.2.1.59 | - | -
RXN-9660:Enoyl-[acyl-carrier protein] reductase (NADPH, B-specific) | NADH + Trans D2 decenoyl ACPs + H+ => Decanoyl_ACPs + NAD | plastid | 1.3.1.9 | - | -
RXN-9531:3-oxoacyl-[acyl-carrier protein] synthase | H+ + MALONYL_ACP + Decanoyl_ACPs => ACP + 3 oxo dodecanoyl ACPs + CARBON-DIOXIDE | plastid | 2.3.1.41 | - | -
RXN-9532:3-oxoacyl-[acyl-carrier protein] reductase | NADPH + 3 oxo dodecanoyl ACPs + H+ => R 3 hydroxydodecanoyl ACPs + NADP | plastid | 1.1.1.100 | - | -
RXN-9533:3-hydroxyoctanoyl-[acyl-carrier protein] dehydratase | R 3 hydroxydodecanoyl ACPs => H2O + Dodec 2 enoyl ACPs | plastid | 4.2.1.59 | - | -
RXN-9661:Enoyl-[acyl-carrier protein] reductase (NADPH, B-specific) | Dodec 2 enoyl ACPs + H+ + NADH => NAD + Dodecanoyl_ACPs | plastid | 1.3.1.9 | - | -
RXN-9535:3-oxoacyl-[acyl-carrier protein] synthase | MALONYL_ACP + Dodecanoyl_ACPs + H+ => ACP + 3 oxo myristoyl ACPs + CARBON-DIOXIDE | plastid | 2.3.1.41 | - | -
RXN-9536:3-oxoacyl-[acyl-carrier protein] reductase | 3 oxo myristoyl ACPs + NADPH + H+ => R 3 hydroxymyristoyl ACPs + NADP | plastid | 1.1.1.100 | - | -
RXN-9537:3-hydroxyoctanoyl-[acyl-carrier protein] dehydratase | R 3 hydroxymyristoyl ACPs => Tetradec 2 enoyl ACPs + H2O | plastid | 4.2.1.59 | - | -
RXN-9662:Enoyl-[acyl-carrier protein] reductase (NADPH, B-specific) | Tetradec 2 enoyl ACPs + NADH + H+ => Myristoyl_ACPs + NAD | plastid | 1.3.1.9 | - | -
RXN-9539:3-oxoacyl-[acyl-carrier protein] synthase | H+ + MALONYL_ACP + Myristoyl_ACPs => CARBON-DIOXIDE + 3 oxo palmitoyl ACPs + ACP | plastid | 2.3.1.41 | - | -
RXN-9540:3-oxoacyl-[acyl-carrier protein] reductase | H+ + 3 oxo palmitoyl ACPs + NADPH => R 3 Hydroxypalmitoyl ACPs + NADP | plastid | 1.1.1.100 | - | -
4.2.1.61-RXN:a 3-hydroxypalmitoyl-[acyl-carrier protein] dehydratase | R 3 Hydroxypalmitoyl ACPs => 2 Hexadecenoyl ACPs + H2O | plastid | 4.2.1.61 | - | -
RXN-9663:Enoyl-[acyl-carrier protein] reductase (NADPH, B-specific) | 2 Hexadecenoyl ACPs + NADH + H+ => Palmitoyl_ACPs + NAD | plastid | 1.3.1.9 | - | -
RXN-9549:NIL | H2O + Palmitoyl_ACPs => ACP + Palmitate + H+ | plastid | 3.1.2.14 | - | -
RXN-9632:3-ketoacyl-[acp] synthase | Palmitoyl_ACPs + MALONYL-COA + H+ => 3-oxo-stearoyl-ACPs + CARBON-DIOXIDE + CO-A | plastid | 2.3.1.41 | - | -
RXN-9633:3-oxoacyl-[acyl-carrier-protein] reductase | 3-oxo-stearoyl-ACPs + NADPH + H+ => R-3-hydroxystearoyl-ACPs + NADP | plastid | 1.1.1.100 | - | -
RXN-9634:3-hydroxyacyl-[acyl-carrier-protein] dehydratase | R-3-hydroxystearoyl-ACPs => Octadec-2-enoyl-ACPs + H2O | plastid | 4.2.1.59 | - | -
RXN-9635:Octadec-2-enoyl-ACP reductase [NADH] | Octadec-2-enoyl-ACPs + NADH + H+ => Stearoyl-ACPs + H2O + NAD | plastid | 1.3.1.9 | - | -
RXN-9548:stearoyl ACP hydrolase | Stearoyl-ACPs + H2O => STEARIC-ACID + ACP + H+ | plastid | 3.1.2.14 | - | -
RXN-7903:stearoyl-ACP desaturase | Stearoyl-ACPs + 2 Reduced_ferredoxins => 2 Oxidized_ferredoxins + Oleoyl-ACPs | plastid | - | - | -
3.1.2.14-RXN:Oleoyl-ACP hydrolase | H2O + Oleoyl-ACPs => ACP + OLEATE-CPD + H+ | plastid | 3.1.2.14 | - | -
Oleoyl-ACP desaturase | Oleoyl-ACPs + 2 Reduced_ferredoxins => 2 Oxidized_ferredoxins + Octadecadienoyl-ACP | plastid | - | - | -
Octadecadienoyl-ACP hydrolase | H2O + Octadecadienoyl-ACP => ACP + Octadecadienoate + H+ | plastid | 3.1.2.14 | - | -
Octadecadienoyl-ACP desaturase | Octadecadienoyl-ACP + 2 Reduced_ferredoxins => 2 Oxidized_ferredoxins + Octadecatrienoyl-ACP | plastid | - | - | -
Octadecatrienoyl-ACP hydrolase | H2O + Octadecatrienoyl-ACP => ACP + LINOLENIC_ACID + H+ | plastid | 3.1.2.14 | - | -
RXN1G-368:3-ketoacyl-[acp] synthase | Stearoyl-ACPs + MALONYL-COA + H+ => 3-oxo-arachidoyl-ACPs + CARBON-DIOXIDE + CO-A | plastid | 2.3.1.41 | - | -
RXN1G-349:3-oxoacyl-[acyl-carrier-protein] reductase | 3-oxo-arachidoyl-ACPs + NADPH + H+ => R-3-hydroxyarachidoyl-ACPs + NADP | plastid | 1.1.1.100 | - | -
RXN1G-320:3-hydroxyacyl-[acyl-carrier-protein] dehydratase | R-3-hydroxyarachidoyl-ACPs => trans-delta2-arachidoyl-ACPs + H2O | plastid | 4.2.1.59 | - | -
RXN1G-395:Trans-delta-2-arachidoyl ACP reductase [NADH] | trans-delta2-arachidoyl-ACPs + NADH + H+ => Arachidoyl-ACPs + H2O + NAD | plastid | 1.3.1.9 | - | -
RXN1G-445:3-ketoacyl-[acp] synthase | Arachidoyl-ACPs + MALONYL-COA + H+ => 3-oxo-behenoyl-ACPs + CARBON-DIOXIDE + CO-A | plastid | 2.3.1.41 | - | -
RXN1G-469:3-oxoacyl-[acyl-carrier-protein] reductase | 3-oxo-behenoyl-ACPs + NADPH + H+ => R-3-hydroxybehenoyl-ACPs + NADP | plastid | 1.1.1.100 | - | -
RXN1G-363:3-hydroxyacyl-[acyl-carrier-protein] dehydratase | R-3-hydroxybehenoyl-ACPs => trans-delta2-behenoyl-ACPs + H2O | plastid | 4.2.1.59 | - | -
RXN1G-488:Trans-delta-2-behenoyl ACP reductase [NADH] | trans-delta2-behenoyl-ACPs + NADH + H+ => Behenoyl-ACPs + H2O + NAD | plastid | 1.3.1.9 | - | -
docosanoate biosynthesis | H2O + Behenoyl-ACPs => ACP + DOCOSANOATE + H+ | plastid | 3.1.2.14 | - | -
arachidate biosynthesis | H2O + Arachidoyl-ACPs => ACP + ARACHIDIC_ACID + H+ | plastid | 3.1.2.14 | - | -
Arachidoyl-ACP desaturase | Arachidoyl-ACPs + 2 Reduced_ferredoxins => 2 Oxidized_ferredoxins + Eicosenoyl-ACP | plastid | - | - | -
gadoleic acid biosynthesis | H2O + Eicosenoyl-ACP => ACP + CPD-16709 + H+ | plastid | 3.1.2.14 | - | -
palmitoyl-ACP desaturase | Palmitoyl_ACPs + 2 Reduced_ferredoxins => 2 Oxidized_ferredoxins + Palmitoleoyl-ACP | plastid | - | - | -
hexadecenoate_biosynthesis_p | H2O + Palmitoleoyl-ACP => ACP + CPD-9245 + H+ | plastid | 3.1.2.14 | - | -
palmitoleoyl-ACP desaturase | Palmitoleoyl-ACP + 2 Reduced_ferredoxins => 2 Oxidized_ferredoxins + hexadecadienoate ACP | plastid | - | - | -
hexadecadienoate biosynthesis | H2O + hexadecadienoate ACP => ACP + CPD-17412 + H+ | plastid | 3.1.2.14 | - | -
hexadecadienoate ACP desaturase | hexadecadienoate ACP + 2 Reduced_ferredoxins => 2 Oxidized_ferredoxins + hexadecatrienoate ACP | plastid | - | - | -
hexadecatrienoate biosynthesis | H2O + hexadecatrienoate ACP => ACP + 9Z12Z15Z-HEXADECATRIENOATE + H+ | plastid | 3.1.2.14 | - | -
GLUC1PURIDYLTRANS-RXN:UTP--glucose-1-phosphate uridylyltransferase | GLC-1-P + 0.18 UTP + 0.82 UTP <=> 1.63 H+ + 0.55 PPi + 0.45 bPPI + UDP_GLUCOSE | plastid | 2.7.7.9 | - | -
RXN-1223:UDP-sulfoquinovose synthase | UDP_GLUCOSE + Sulfite + H+ => H2O + UDP-SULFOQUINOVOSE | plastid | 3.13.1.1 | - | -
RXN-1224:UDP-sulfoquinovose synthase | UDP-SULFOQUINOVOSE + 1,2-Diacyl-sn-glycerol => SULFOQUINOVOSYLDIACYLGLYCEROL + UDP + H+ | plastid | 2.4.1.- | - | -